Pathway: Metabolic pathways - Elaeis guineensis (African oil palm) (part 8 of 13)
KEGG pathway egu01100
Organism: Elaeis guineensis (African oil palm) (Eukaryotes > Plants > Monocots > Palm family)
The steps and any description are KEGG's general ones. This genome's genes are matched to them by orthology.

Further reactions:
  1D-myo-Inositol 1,3,4-trisphosphate <=> D-myo-Inositol 3,4-bisphosphate. 1D-myo-Inositol 1,3,4-trisphosphate + H2O <=> D-myo-Inositol 3,4-bisphosphate + Orthophosphate (R03427, EC 3.1.3.57). Catalysed by 3'(2'), 5'-bisphosphate nucleotidase / inositol polyphosphate 1-phosphatase: 105051760, 140851679.
  1D-myo-Inositol 3-phosphate <=> myo-Inositol. 1D-myo-Inositol 3-phosphate + H2O <=> myo-Inositol + Orthophosphate (R01187, EC 3.1.3.25). Catalysed by myo-inositol-1(or 4)-monophosphatase: 105049214; inositol-phosphate phosphatase / L-galactose 1-phosphate phosphatase: 105036034; inositol-phosphate phosphatase / L-galactose 1-phosphate phosphatase / histidinol-phosphatase: 105058778.
  L-Arginine <=> Agmatine. L-Arginine <=> Agmatine + CO2 (R00566, EC 4.1.1.19). Catalysed by arginine decarboxylase: 105043339.
  N4-Acetylaminobutanal <=> 4-Acetamidobutanoate. N4-Acetylaminobutanal + NAD+ + H2O <=> 4-Acetamidobutanoate + NADH + H+ (R05050, EC 1.2.1.3). Catalysed by aldehyde dehydrogenase (NAD+): 105039198, 105039648, 105043499, 105045021, 105050327, 105050328, 105051810, 105057340, 105059357; aldehyde dehydrogenase family 7 member A1: 105042090.
  5-Hydroxy-L-tryptophan <=> Serotonin. 5-Hydroxy-L-tryptophan <=> Serotonin + CO2 (R02701, EC 4.1.1.28). Catalysed by aromatic-L-amino-acid/L-tryptophan decarboxylase: 105032787, 105043195, 105049782, 105052686, 140855473, 140855474, 140855475, 140855476.
  3,4-Dihydroxy-L-phenylalanine <=> Dopamine. 3,4-Dihydroxy-L-phenylalanine <=> Dopamine + CO2 (R02080, EC 4.1.1.28). Catalysed by aromatic-L-amino-acid/L-tryptophan decarboxylase: 105032787, 105043195, 105049782, 105052686, 140855473, 140855474, 140855475, 140855476.
  Adenylyl sulfate <=> 3'-Phosphoadenylyl sulfate. ATP + Adenylyl sulfate <=> ADP + 3'-Phosphoadenylyl sulfate (R00509, EC 2.7.1.25). Catalysed by adenylylsulfate kinase: 105054891, 105057941, 105060687; 3'-phosphoadenosine 5'-phosphosulfate synthase: 105042220, 105044163, 105053406.
  2,5-Dioxopentanoate <=> 2-Oxoglutarate. 2,5-Dioxopentanoate + NADP+ + H2O <=> 2-Oxoglutarate + NADPH + H+ (R00264, EC 1.2.1.3). Catalysed by aldehyde dehydrogenase (NAD+): 105039198, 105039648, 105043499, 105045021, 105050327, 105050328, 105051810, 105057340, 105059357.
  GMP <=> Guanosine. GMP + H2O <=> Guanosine + Orthophosphate (R01227, EC 3.1.3.5). Catalysed by 5'/3'-nucleotidase: 105034292, 105047656, 105054982.
  Canthaxanthin <=> Phoenicoxanthin. Canthaxanthin + 2 Reduced ferredoxin + H+ + Oxygen <=> Phoenicoxanthin + 2 Oxidized ferredoxin + H2O (R07568, EC 1.14.15.24). Catalysed by beta-carotene 3-hydroxylase: 105043314, 105054212.
  Phoenicoxanthin <=> Astaxanthin. Phoenicoxanthin + 2 Reduced ferredoxin + H+ + Oxygen <=> Astaxanthin + 2 Oxidized ferredoxin + H2O (R07572, EC 1.14.15.24). Catalysed by beta-carotene 3-hydroxylase: 105043314, 105054212.
  L-Arogenate <=> L-Tyrosine. L-Arogenate + NADP+ <=> L-Tyrosine + CO2 + NADPH + H+ (R00733, EC 1.3.1.78). Catalysed by arogenate dehydrogenase (NADP+), plant: 105033050, 105057363.
  alpha-D-Glucose 6-phosphate <=> D-Glucose 1-phosphate. D-Glucose 1-phosphate <=> alpha-D-Glucose 6-phosphate (R00959, EC 5.4.2.2). Catalysed by phosphoglucomutase: 105042097, 105048493, 105054280.
  Phosphatidyl-N-methylethanolamine <=> Phosphatidyl-N-dimethylethanolamine. S-Adenosyl-L-methionine + Phosphatidyl-N-methylethanolamine <=> S-Adenosyl-L-homocysteine + Phosphatidyl-N-dimethylethanolamine (R03424, EC 2.1.1.71). Catalysed by phosphatidyl-N-methylethanolamine N-methyltransferase: 105060175.
  Phosphatidyl-N-dimethylethanolamine <=> Phosphatidylcholine. S-Adenosyl-L-methionine + Phosphatidyl-N-dimethylethanolamine <=> S-Adenosyl-L-homocysteine + Phosphatidylcholine (R01320, EC 2.1.1.71). Catalysed by phosphatidyl-N-methylethanolamine N-methyltransferase: 105060175.
  L-Glutamate 5-semialdehyde <=> L-Glutamate. L-Glutamate 5-semialdehyde + NADP+ + H2O <=> L-Glutamate + NADPH + H+ (R13148, EC 1.2.1.88). Catalysed by 1-pyrroline-5-carboxylate dehydrogenase: 105054405.
  N-Acetyl-D-glucosamine <=> N-Acetyl-D-glucosamine 6-phosphate. ATP + N-Acetyl-D-glucosamine <=> ADP + N-Acetyl-D-glucosamine 6-phosphate (R01201, EC 2.7.1.59). Catalysed by N-acetylglucosamine kinase: 105034009, 105049091, 105059803.
  D-Mannose <=> D-Mannose 6-phosphate. ATP + D-Mannose <=> ADP + D-Mannose 6-phosphate (R01326, EC 2.7.1.1). Catalysed by hexokinase: 105040386, 105040520, 105044145, 105045358, 105047281, 105057669, 105060091, 140857098.
  Lactosylceramide <=> Globotriaosylceramide. UDP-D-galactose + Lactosylceramide <=> UDP + Globotriaosylceramide (R05960, EC 2.4.1.228). Catalysed by lactosylceramide 4-alpha-galactosyltransferase: 105042837, 105042838, 105053509, 105055492.
  UDP-glucuronate <=> UDP-D-galacturonate (R01385, EC 5.1.3.6). Catalysed by UDP-glucuronate 4-epimerase: 105032401, 105033187, 105035608, 105036443, 105039562, 105050762.
  Hexadecanoic acid <=> Palmitoyl-CoA. ATP + Hexadecanoic acid + CoA <=> AMP + Palmitoyl-CoA + Diphosphate (R01280, EC 6.2.1.3). Catalysed by long-chain-fatty-acid---CoA ligase: 105032403, 105032905, 105035642, 105036494, 105038382, 105039221, 105040700, 105044978, 105047578, 105048199, 105051934, 105052739, 140854102, 140854107.
  Ubiquinone + NADH + H+ => Ubiquinol + NAD+. Ubiquinone + NADH + H+ + 4 H+ <=> Ubiquinol + NAD+ + 4 H+ (R11945, EC 7.1.1.2). Catalysed by NADH dehydrogenase (ubiquinone) Fe-S protein 1: 105041117, 105048484; NADH dehydrogenase (ubiquinone) Fe-S protein 7: 105042782, 105047316; NADH dehydrogenase (ubiquinone) Fe-S protein 8: 105060102, 105060868; NADH dehydrogenase (ubiquinone) flavoprotein 1: 105037165, 140851924; NADH dehydrogenase (ubiquinone) flavoprotein 2: 105046559; NAD(P)H-quinone oxidoreductase subunit 1: ndhA (12079446); NAD(P)H-quinone oxidoreductase subunit 2: ndhB (12079436), ndhB (12079496); NAD(P)H-quinone oxidoreductase subunit 3: ndhC (12079397); NAD(P)H-quinone oxidoreductase subunit 4: ndhD (12079488); NAD(P)H-quinone oxidoreductase subunit 4L: ndhE (12079490); NAD(P)H-quinone oxidoreductase subunit 5: ndhF (12079443); NAD(P)H-quinone oxidoreductase subunit 6: ndhG (12079444); NAD(P)H-quinone oxidoreductase subunit H: ndhH (12079491); NAD(P)H-quinone oxidoreductase subunit I: ndhI (12079445); NAD(P)H-quinone oxidoreductase subunit J: ndhJ (12079395); NAD(P)H-quinone oxidoreductase subunit K: ndhK (12079396).
  Ubiquinone + Succinate <=> Ubiquinol + Fumarate (R13223, EC 1.3.5.1). Catalysed by succinate dehydrogenase (ubiquinone) flavoprotein subunit: 105060109, 105060729; succinate dehydrogenase (ubiquinone) iron-sulfur subunit: 105049571, 105051324, 105052990, 105056842.
  D-Ribose 5-phosphate <=> 5-Phospho-alpha-D-ribose 1-diphosphate. ATP + D-Ribose 5-phosphate <=> AMP + 5-Phospho-alpha-D-ribose 1-diphosphate (R01049, EC 2.7.6.1). Catalysed by ribose-phosphate pyrophosphokinase: 105043840, 105059573, 105061245.
  (Glc)3 (GlcNAc)2 (Man)9 (PP-Dol)1 + Protein asparagine <=> Dolichyl diphosphate + (Glc)3 (GlcNAc)2 (Man)9 (Asn)1. Protein asparagine + G00008 <=> Dolichyl diphosphate + G00009 (R05976, EC 2.4.99.18). Catalysed by dolichyl-diphosphooligosaccharide---protein glycosyltransferase subunit 4: 105048666, 109506062, 140859466; dolichyl-diphosphooligosaccharide---protein glycosyltransferase: 105040813, 105047433, 105055433, 105058956; dolichyl-diphosphooligosaccharide---protein glycosyltransferase subunit 1 (ribophorin I): 105034534, 105055664; dolichyl-diphosphooligosaccharide---protein glycosyltransferase subunit 2 (ribophorin II): 105033620, 105054486; dolichyl-diphosphooligosaccharide---protein glycosyltransferase subunit DAD1/OST2: 105059942, 105061165.
  ADP + Orthophosphate <=> ATP + H2O. ATP + H2O <=> ADP + Orthophosphate (R00086, EC 3.6.1.15, 3.6.1.5). Catalysed by apyrase: 105041734, 105046103, 105058311; nucleoside-triphosphatase: 105042666; apyrase: 105044896, 105046067, 105046068, 105057256, 140858074.
  Plastoquinol + Oxidized plastocyanin => Plastoquinone + Reduced plastocyanin. Plastoquinol + 2 Oxidized plastocyanin + 2 H+ <=> Plastoquinone + 2 Reduced plastocyanin + 4 H+ (R03817, EC 7.1.1.6). Catalysed by cytochrome b6-f complex iron-sulfur subunit: 105049872.
  Plastoquinone + H2O => Plastoquinol + Oxygen. 2 H2O + 2 Plastoquinone + 4 hn <=> Oxygen + 2 Plastoquinol (R09503, EC 1.10.3.9). Catalysed by photosystem II P680 reaction center D1 protein: psbA (12079499); photosystem II P680 reaction center D2 protein: psbD (12079388).
  Reduced plastocyanin + Oxidized ferredoxin => Oxidized plastocyanin + Reduced ferredoxin. Reduced plastocyanin + Oxidized ferredoxin + hn <=> Oxidized plastocyanin + Reduced ferredoxin (R09542, EC 1.97.1.12). Catalysed by photosystem I P700 chlorophyll a apoprotein A1: psaA (12079391); photosystem I P700 chlorophyll a apoprotein A2: psaB (12079466); photosystem I iron-sulfur center: psaC (12079489).
  D-Ribose 5-phosphate + D-Glyceraldehyde 3-phosphate + L-Glutamine <=> Pyridoxal phosphate. D-Ribose 5-phosphate + D-Glyceraldehyde 3-phosphate + L-Glutamine <=> Pyridoxal phosphate + L-Glutamate + 3 H2O + Orthophosphate (R10089, EC 4.3.3.6). Catalysed by pyridoxal 5'-phosphate synthase pdxS subunit: 105035764, 105035898; pyridoxal 5'-phosphate synthase pdxT subunit: 105050909.
  L-Lysine <=> N6-(L-1,3-Dicarboxypropyl)-L-lysine. N6-(L-1,3-Dicarboxypropyl)-L-lysine + NADP+ + H2O <=> L-Lysine + 2-Oxoglutarate + NADPH + H+ (R00716, EC 1.5.1.8). Catalysed by alpha-aminoadipic semialdehyde synthase: 105041974.
  N6-(L-1,3-Dicarboxypropyl)-L-lysine <=> L-2-Aminoadipate 6-semialdehyde. N6-(L-1,3-Dicarboxypropyl)-L-lysine + NAD+ + H2O <=> L-Glutamate + L-2-Aminoadipate 6-semialdehyde + NADH + H+ (R02313, EC 1.5.1.9). Catalysed by alpha-aminoadipic semialdehyde synthase: 105041974.
  L-2-Aminoadipate 6-semialdehyde <=> L-2-Aminoadipate. L-2-Aminoadipate 6-semialdehyde + NAD+ + H2O <=> L-2-Aminoadipate + NADH + H+ (R03102, EC 1.2.1.31). Catalysed by aldehyde dehydrogenase family 7 member A1: 105042090.
  L-2-Aminoadipate 6-semialdehyde <=> L-2-Aminoadipate. L-2-Aminoadipate 6-semialdehyde + NADP+ + H2O <=> L-2-Aminoadipate + NADPH + H+ (R03103, EC 1.2.1.31). Catalysed by aldehyde dehydrogenase family 7 member A1: 105042090.
  2-Oxoadipate <=> Glutaryl-CoA. 2-Oxoadipate + CoA + NAD+ <=> Glutaryl-CoA + CO2 + NADH + H+ (R01933, EC 1.2.1.-). Catalysed by dihydrolipoyl dehydrogenase: 105039925, 105040020, 105059764; 2-oxoglutarate dehydrogenase E2 component (dihydrolipoamide succinyltransferase): 105034968, 105051043, 105061406.
  Malonyl-[acyl-carrier protein] + Hexadecanoyl-[acp] <=> 3-Oxostearoyl-[acp]. Hexadecanoyl-[acp] + Malonyl-[acyl-carrier protein] <=> 3-Oxostearoyl-[acp] + Acyl-carrier protein + CO2 (R07762, EC 2.3.1.179). Catalysed by 3-oxoacyl-[acyl-carrier-protein] synthase II: 105040922, 105042027, 105042029, 105050521, 105053055, 105053059, 105056688, 105058598.
  3-Oxostearoyl-[acp] <=> (3R)-3-Hydroxyoctadecanoyl-[acyl-carrier protein]. 3-Oxostearoyl-[acp] + NADPH + H+ <=> (3R)-3-Hydroxyoctadecanoyl-[acyl-carrier protein] + NADP+ (R07763, EC 1.1.1.100). Catalysed by 3-oxoacyl-[acyl-carrier protein] reductase: 105034507, 105035074, 105035520, 105038672, 105042279, 105042280, 105051367, 105057927, 105058779, 140851662.
  (3R)-3-Hydroxyoctadecanoyl-[acyl-carrier protein] <=> (2E)-Octadecenoyl-[acp]. (3R)-3-Hydroxyoctadecanoyl-[acyl-carrier protein] <=> (2E)-Octadecenoyl-[acp] + H2O (R07764, EC 2.3.1.-, 4.2.1.-). Catalysed by 3-hydroxyacyl-[acyl-carrier-protein] dehydratase: 105038379, 105051936.
  (2E)-Octadecenoyl-[acp] <=> Octadecanoyl-[acyl-carrier protein]. (2E)-Octadecenoyl-[acp] + NADH + H+ <=> Octadecanoyl-[acyl-carrier protein] + NAD+ (R07765, EC 1.3.1.9). Catalysed by enoyl-[acyl-carrier protein] reductase I: 105050202, 105061231.
  Octadecanoyl-[acyl-carrier protein] <=> Octadecanoic acid. Octadecanoyl-[acyl-carrier protein] + H2O <=> Acyl-carrier protein + Octadecanoic acid (R08163, EC 3.1.2.14). Catalysed by fatty acyl-ACP thioesterase A: 105048939, 105049664.
  Octanoyl-[acp] <=> Octanoic acid. Octanoyl-[acp] + H2O <=> Acyl-carrier protein + Octanoic acid (R08157, EC 3.1.2.21). Catalysed by fatty acyl-ACP thioesterase B: 105040257, 105047747, PTE, 105049016.
  Decanoyl-[acp] <=> Decanoic acid. Decanoyl-[acp] + H2O <=> Acyl-carrier protein + Decanoic acid (R08158, EC 3.1.2.21). Catalysed by fatty acyl-ACP thioesterase B: 105040257, 105047747, PTE, 105049016.
  Tetradecanoyl-[acp] <=> Tetradecanoic acid. Tetradecanoyl-[acp] + H2O <=> Acyl-carrier protein + Tetradecanoic acid (R08159, EC 3.1.2.14). Catalysed by fatty acyl-ACP thioesterase B: 105040257, 105047747, PTE, 105049016.
  Hexadecanoyl-[acp] <=> Hexadecanoic acid. Hexadecanoyl-[acp] + H2O <=> Acyl-carrier protein + Hexadecanoic acid (R01706, EC 3.1.2.14). Catalysed by fatty acyl-ACP thioesterase B: 105040257, 105047747, PTE, 105049016.
  Hexadecanoic acid <=> Palmitoyl-CoA. Palmitoyl-CoA + H2O <=> CoA + Hexadecanoic acid (R01274, EC 3.1.2.2). Catalysed by acyl-coenzyme A thioesterase 1/2/4: 105034433.
  Palmitoyl-CoA + Retinol <=> CoA + Retinyl palmitate (R02367, EC 2.3.1.76). Catalysed by diacylglycerol O-acyltransferase 1: 105040465, 105047643, 105047997.
  Retinol <=> Retinal. Retinol + NAD+ <=> Retinal + NADH + H+ (R02124, EC 1.1.1.1). Catalysed by S-(hydroxymethyl)glutathione dehydrogenase / alcohol dehydrogenase: 105041436, 105041437, 105055771, 105059176.
  Links beta-Carotene and Zeaxanthin. beta-Carotene + 4 Reduced ferredoxin + 2 H+ + 2 Oxygen <=> Zeaxanthin + 4 Oxidized ferredoxin + 2 H2O (R09747, EC 1.14.15.24). Catalysed by beta-carotene 3-hydroxylase: 105043314, 105054212.
  Links Retinol and Retinyl ester. Acyl-CoA + Retinol <=> CoA + Retinyl ester (R02366, EC 2.3.1.76). Catalysed by diacylglycerol O-acyltransferase 1: 105040465, 105047643, 105047997.
  11-cis-Retinol <=> 11-cis-Retinyl palmitate. Palmitoyl-CoA + 11-cis-Retinol <=> CoA + 11-cis-Retinyl palmitate (R08381, EC 2.3.1.76). Catalysed by diacylglycerol O-acyltransferase 1: 105040465, 105047643, 105047997.
  Retinol <=> Retinal. Retinol + NADP+ <=> Retinal + NADPH + H+ (R08379, EC 1.1.1.300). Catalysed by dehydrogenase/reductase SDR family member 4: 105061022; retinol dehydrogenase 12: 105056971.
  Hexadecanoic acid <=> 16-Hydroxypalmitate. Hexadecanoic acid + [Reduced NADPH---hemoprotein reductase] + Oxygen <=> 16-Hydroxypalmitate + [Oxidized NADPH---hemoprotein reductase] + H2O (R09451, EC 1.14.14.80, 1.14.-.-). Catalysed by fatty acid omega-hydroxylase: 105033928, 105042911; long-chain fatty acid omega-monooxygenase: 105041758.
  CoA <=> Acyl-carrier protein. CoA + Apo-[acyl-carrier protein] <=> Adenosine 3',5'-bisphosphate + Acyl-carrier protein (R01625, EC 2.7.8.-). Catalysed by 4'-phosphopantetheinyl transferase: 105032056, 105039270.
  Pantetheine 4'-phosphate <=> Dephospho-CoA. Dephospho-CoA + H2O <=> Pantetheine 4'-phosphate + AMP (R03036, EC 3.6.1.9). Catalysed by ectonucleotide pyrophosphatase/phosphodiesterase family member 1/3: 105047967.
  Hexadecanoyl-[acp] <=> Hexadecenoyl-[acyl-carrier protein]. Hexadecanoyl-[acp] + 2 Reduced ferredoxin + Oxygen + 2 H+ <=> Hexadecenoyl-[acyl-carrier protein] + 2 Oxidized ferredoxin + 2 H2O (R08161, EC 1.14.19.2). Catalysed by acyl-[acyl-carrier protein] desaturase: 105032448, 105037839, 105048931, 105049670, 105051176, 105053527, 105053553.
  Hexadecenoyl-[acyl-carrier protein] <=> (9Z)-Hexadecenoic acid. Hexadecenoyl-[acyl-carrier protein] + H2O <=> Acyl-carrier protein + (9Z)-Hexadecenoic acid (R08162, EC 3.1.2.14). Catalysed by fatty acyl-ACP thioesterase A: 105048939, 105049664.
  Acetyl-CoA <=> Malonyl-CoA. Malonyl-CoA <=> Acetyl-CoA + CO2 (R00233, EC 4.1.1.9). Catalysed by malonyl-CoA decarboxylase: 105039107.
  Malonyl-CoA <=> Very-long-chain 3-oxoacyl-CoA. Very-long-chain acyl-CoA + Malonyl-CoA <=> Very-long-chain 3-oxoacyl-CoA + CO2 + CoA (R10825, EC 2.3.1.199). Catalysed by 3-ketoacyl-CoA synthase: 105036065, 105038689, 105040213, 105041077, 105042214, 105042530, 105042699, 105044215, 105047165, 105047716, 105047720, 105047853, 105048315, 105048508, 105053416, 105055737, 105056695, 105058603, 109505060, 140852939.
  Acetoacetyl-CoA <=> (S)-3-Hydroxybutanoyl-CoA. (S)-3-Hydroxybutanoyl-CoA + NADP+ <=> Acetoacetyl-CoA + NADPH + H+ (R01976, EC 1.1.1.157). Catalysed by 3-hydroxybutyryl-CoA dehydrogenase: 105061572.
  beta-Sitosterol <=> Stigmasterol. beta-Sitosterol + NADPH + H+ + Oxygen <=> Stigmasterol + NADP+ + 2 H2O (R07489, EC 1.14.19.41). Catalysed by sterol 22-desaturase: 105040643, 105048162.
  Episterol <=> 5,7,24(28)-Ergostatrienol. Episterol + 2 Ferrocytochrome b5 + Oxygen + 2 H+ <=> 5,7,24(28)-Ergostatrienol + 2 Ferricytochrome b5 + 2 H2O (R07505). Catalysed by Delta7-sterol 5-desaturase: 105041251, 105048406.
  24-Methylenecholesterol <=> 24-epi-Campesterol. 24-Methylenecholesterol + NADPH + H+ <=> 24-epi-Campesterol + NADP+ (R11096, EC 1.3.1.-). Catalysed by Delta24-sterol reductase: 105055409, 105058937.
  24-epi-Campesterol <=> Brassicasterol. 24-epi-Campesterol + NADPH + H+ + Oxygen <=> Brassicasterol + NADP+ + 2 H2O (R11097, EC 1.14.19.41). Catalysed by sterol 22-desaturase: 105040643, 105048162.
  Carnosine <=> beta-Alanyl-N(pi)-methyl-L-histidine. S-Adenosyl-L-methionine + Carnosine <=> S-Adenosyl-L-homocysteine + beta-Alanyl-N(pi)-methyl-L-histidine (R02144, EC 2.1.1.22). Catalysed by carnosine N-methyltransferase: 105033202.
  Methylmalonate <=> (R)-Methylmalonyl-CoA. Methylmalonate + CoA + ATP <=> (R)-Methylmalonyl-CoA + AMP + Diphosphate (R03383, EC 6.2.1.-). Catalysed by malonyl-CoA/methylmalonyl-CoA synthetase: 105044446, 105047362.
  Propanoyl-CoA <=> 2-Methylacetoacetyl-CoA. Propanoyl-CoA + Acetyl-CoA <=> CoA + 2-Methylacetoacetyl-CoA (R00927, EC 2.3.1.16). Catalysed by acetyl-CoA acyltransferase 1: 105043155, 105053607, 105055550, 105059131.
  Propanoyl-CoA <=> Enzyme N6-(S-propyldihydrolipoyl)lysine. Propanoyl-CoA + Enzyme N6-(dihydrolipoyl)lysine <=> CoA + Enzyme N6-(S-propyldihydrolipoyl)lysine (R10998, EC 2.3.1.168). Catalysed by 2-oxoisovalerate dehydrogenase E2 component (dihydrolipoyl transacylase): 105057459.
  L-Glutamate <=> L-Glutamine. L-Glutamine + H2O <=> L-Glutamate + Ammonia (R00256, EC 6.3.5.5). Catalysed by carbamoyl-phosphate synthase large subunit: 105035054, 105047650; carbamoyl-phosphate synthase small subunit: 105059138.
  2-Oxoglutaramate <=> 2-Oxoglutarate. 2-Oxoglutaramate + H2O <=> 2-Oxoglutarate + Ammonia (R00269, EC 3.5.1.3). Catalysed by omega-amidase: 105041814, 105056460, 105058641.
  2-Oxoglutarate <=> L-Glutamate. 2 L-Glutamate + NAD+ <=> L-Glutamine + 2-Oxoglutarate + NADH + H+ (R00093, EC 1.4.1.14). Catalysed by glutamate synthase (NADH): 105039187.
  L-Glutamate <=> (S)-1-Pyrroline-5-carboxylate. (S)-1-Pyrroline-5-carboxylate + NAD+ + 2 H2O <=> L-Glutamate + NADH + H+ (R00707, EC 1.2.1.88). Catalysed by 1-pyrroline-5-carboxylate dehydrogenase: 105054405.
  2-Oxoglutarate <=> L-Glutamate. L-Glutamate + NAD+ + H2O <=> 2-Oxoglutarate + Ammonia + NADH + H+ (R00243, EC 1.4.1.3). Catalysed by glutamate dehydrogenase (NAD(P)+): 105034975, 105053917, 105058731.
  Glyoxylate <=> Glycolate. Glycolate + NADP+ <=> Glyoxylate + NADPH + H+ (R00465, EC 1.1.1.79). Catalysed by glyoxylate/hydroxypyruvate reductase: 105043221, 105054285, 105054286; glyoxylate/succinic semialdehyde reductase: 105037121, 105047663, 105051539.
  (4R)-4-Hydroxy-2-oxoglutarate <=> L-erythro-4-Hydroxyglutamate. L-erythro-4-Hydroxyglutamate + 2-Oxoglutarate <=> (4R)-4-Hydroxy-2-oxoglutarate + L-Glutamate (R05052, EC 2.6.1.1). Catalysed by aspartate aminotransferase, chloroplastic: 105060235; aspartate aminotransferase, cytoplasmic: 105044252; aspartate aminotransferase, mitochondrial: 105048107.
  L-erythro-4-Hydroxyglutamate <=> L-1-Pyrroline-3-hydroxy-5-carboxylate. L-1-Pyrroline-3-hydroxy-5-carboxylate + NAD+ + 2 H2O <=> L-erythro-4-Hydroxyglutamate + NADH + H+ (R04444, EC 1.2.1.88). Catalysed by 1-pyrroline-5-carboxylate dehydrogenase: 105054405.
  L-erythro-4-Hydroxyglutamate <=> L-1-Pyrroline-3-hydroxy-5-carboxylate. L-1-Pyrroline-3-hydroxy-5-carboxylate + NADP+ + 2 H2O <=> L-erythro-4-Hydroxyglutamate + NADPH + H+ (R04445, EC 1.2.1.88). Catalysed by 1-pyrroline-5-carboxylate dehydrogenase: 105054405.
  L-erythro-4-Hydroxyglutamate <=> L-4-Hydroxyglutamate semialdehyde. L-erythro-4-Hydroxyglutamate + NADH + H+ <=> L-4-Hydroxyglutamate semialdehyde + NAD+ + H2O (R05051, EC 1.2.1.88). Catalysed by 1-pyrroline-5-carboxylate dehydrogenase: 105054405.
  L-Serine + Glyoxylate <=> Glycine + Hydroxypyruvate. L-Serine + Pyruvate <=> Hydroxypyruvate + L-Alanine (R00585, EC 2.6.1.51). Catalysed by alanine-glyoxylate transaminase / serine-glyoxylate transaminase / serine-pyruvate transaminase: 105035354, 105057640.
  Pyridoxine <=> Pyridoxine phosphate. ATP + Pyridoxine <=> ADP + Pyridoxine phosphate (R01909, EC 2.7.1.35). Catalysed by pyridoxine kinase: 105041189.
  Pyridoxine <=> Pyridoxine phosphate. Pyridoxine + Orthophosphate <=> Pyridoxine phosphate + H2O (R01911, EC 3.1.3.74). Catalysed by pyridoxal phosphate phosphatase PHOSPHO2: 105040479, 105042868, 105047311, 105047312.
  Glycine <=> L-Threonine. L-Threonine <=> Glycine + Acetaldehyde (R00751, EC 4.1.2.48). Catalysed by threonine aldolase: 105033631, 105033632.
  Hydrogen cyanide + L-Cysteine <=> 3-Cyano-L-alanine. L-Cysteine + Hydrogen cyanide <=> Hydrogen sulfide + 3-Cyano-L-alanine (R03524, EC 4.4.1.9). Catalysed by L-3-cyanoalanine synthase/ cysteine synthase: 105043037.
  3-Cyano-L-alanine <=> L-Aspartate. 3-Cyano-L-alanine + 2 H2O <=> L-Aspartate + Ammonia (R00486, EC 3.5.5.4). Catalysed by beta-cyano-L-alanine hydratase/nitrilase: 140850803.
  Acetate <=> Acetyl adenylate. ATP + Acetate <=> Diphosphate + Acetyl adenylate (R00316, EC 6.2.1.1). Catalysed by acetyl-CoA synthetase: 105050999, 105060336; acetate/butyrate---CoA ligase: 105045056, 105057401.
  Acetyl adenylate <=> Acetyl-CoA. Acetyl adenylate + CoA <=> AMP + Acetyl-CoA (R00236, EC 6.2.1.1). Catalysed by acetyl-CoA synthetase: 105050999, 105060336; acetate/butyrate---CoA ligase: 105045056, 105057401.
  Acetaldehyde <=> Acetate. Acetaldehyde + NAD+ + H2O <=> Acetate + NADH + H+ (R00710, EC 1.2.1.3). Catalysed by aldehyde dehydrogenase (NAD+): 105039198, 105039648, 105043499, 105045021, 105050327, 105050328, 105051810, 105057340, 105059357; aldehyde dehydrogenase family 7 member A1: 105042090.
  Pyruvate <=> (R)-Lactate. (R)-Lactate + 2 Ferricytochrome c <=> Pyruvate + 2 Ferrocytochrome c + 2 H+ (R00197, EC 1.1.2.4). Catalysed by D-lactate dehydrogenase (cytochrome): 105033532.
  Acetyl phosphate <=> Acetate. Acetyl phosphate + H2O <=> Acetate + Orthophosphate (R00317, EC 3.6.1.7). Catalysed by acylphosphatase: 105034407.
  Pyruvate <=> Acetyl-CoA. Pyruvate + CoA + NAD+ <=> Acetyl-CoA + CO2 + NADH + H+ (R00209, EC 1.2.1.104). Catalysed by pyruvate dehydrogenase E1 component subunit alpha: 105039117, 105050071, 105050691, 105059287; pyruvate dehydrogenase E1 component subunit beta: 105034723, 105034969, 105059550, 105061405; dihydrolipoyl dehydrogenase: 105039925, 105040020, 105059764; pyruvate dehydrogenase E2 component (dihydrolipoyllysine-residue acetyltransferase): 105035588, 105038468, 105046063, 105051780, 105052355, 105054728, 105059487.
  Pyruvate <=> (S)-Lactate. (S)-Lactate + NAD+ <=> Pyruvate + NADH + H+ (R00703, EC 1.1.1.27). Catalysed by L-lactate dehydrogenase: 105054989, 105059508.
  Pyruvate <=> L-Cysteine. L-Cysteine + H2O <=> Hydrogen sulfide + Pyruvate + Ammonia (R00782, EC 4.4.1.13, 4.4.1.28). Catalysed by cysteine-S-conjugate beta-lyase: 105036687; L-cysteine desulfhydrase: 105035146, 105035494.
  L-Cystine <=> Thiocysteine. L-Cystine + H2O <=> Pyruvate + Ammonia + Thiocysteine (R02408, EC 4.4.1.13). Catalysed by cysteine-S-conjugate beta-lyase: 105036687.
  L-Cysteate <=> 3-Sulfopyruvate. L-Cysteate + 2-Oxoglutarate <=> 3-Sulfopyruvate + L-Glutamate (R02433, EC 2.6.1.1). Catalysed by aspartate aminotransferase, chloroplastic: 105060235; aspartate aminotransferase, cytoplasmic: 105044252; aspartate aminotransferase, mitochondrial: 105048107.
  Pyruvate <=> Mercaptopyruvate. Mercaptopyruvate + Thioredoxin <=> Hydrogen sulfide + Pyruvate + Thioredoxin disulfide (R03105, EC 2.8.1.2). Catalysed by thiosulfate/3-mercaptopyruvate sulfurtransferase: 105046766, 105049051.
  D-Cysteine <=> Pyruvate. D-Cysteine + H2O <=> Hydrogen sulfide + Ammonia + Pyruvate (R01874, EC 4.4.1.15). Catalysed by D-cysteine desulfhydrase: 105035661, 105053135.
  3-Sulfinylpyruvate <=> 3-Sulfino-L-alanine. 3-Sulfino-L-alanine + 2-Oxoglutarate <=> 3-Sulfinylpyruvate + L-Glutamate (R02619, EC 2.6.1.1). Catalysed by aspartate aminotransferase, chloroplastic: 105060235; aspartate aminotransferase, cytoplasmic: 105044252; aspartate aminotransferase, mitochondrial: 105048107.
  L-Cysteine + [Enzyme]-cysteine <=> [Enzyme]-S-sulfanylcysteine. [Enzyme]-cysteine + L-Cysteine <=> [Enzyme]-S-sulfanylcysteine + L-Alanine (R07460, EC 2.8.1.7). Catalysed by cysteine desulfurase: 105060079, 105061105.
  3-Sulfino-L-alanine <=> Hypotaurine. 3-Sulfino-L-alanine <=> Hypotaurine + CO2 (R02466, EC 4.1.1.15). Catalysed by glutamate decarboxylase: 105041902, 105053136, 105056494.
  Taurine <=> L-Cysteate. L-Cysteate <=> Taurine + CO2 (R01682, EC 4.1.1.15). Catalysed by glutamate decarboxylase: 105041902, 105053136, 105056494.
  Hypotaurine <=> Taurine. Hypotaurine + NADPH + H+ + Oxygen <=> Taurine + NADP+ + H2O (R12959, EC 1.8.1.-). Catalysed by dimethylaniline monooxygenase (N-oxide forming) / hypotaurine monooxygenase: 105037304, 105055196, 105056756, 105058828.
  Mercaptopyruvate <=> L-Cysteine. L-Cysteine + 2-Oxoglutarate <=> Mercaptopyruvate + Glutamate (R00896, EC 2.6.1.1). Catalysed by aspartate aminotransferase, chloroplastic: 105060235; aspartate aminotransferase, cytoplasmic: 105044252; aspartate aminotransferase, mitochondrial: 105048107.
  Phosphoenolpyruvate <=> Pyruvate. Nucleoside triphosphate + Pyruvate <=> NDP + Phosphoenolpyruvate (R02320, EC 2.7.1.40). Catalysed by pyruvate kinase: 105034683, 105038179, 105040705, 105042489, 105043843, 105044926, 105046216, 105046576, 105047533, 105048201, 105051730, 105053882, 105055472, 105055684, 105057280, 105058982, 105059219, 105060087, 140857531.
  Oxaloacetate <=> L-Aspartate. L-Aspartate + H2O + Oxygen <=> Oxaloacetate + Ammonia + Hydrogen peroxide (R00357, EC 1.4.3.16). Catalysed by L-aspartate oxidase: 105056289.
  Glyoxylate <=> Glycolate. Glycolate + NAD+ <=> Glyoxylate + NADH + H+ (R00717, EC 1.1.1.29). Catalysed by glycerate dehydrogenase: 105044036, 105053770.
  2-Oxoglutarate <=> Succinyl-CoA. 2-Oxoglutarate + CoA + NAD+ <=> Succinyl-CoA + CO2 + NADH + H+ (R08549, EC 1.2.1.105). Catalysed by 2-oxoglutarate dehydrogenase E1 component: 105044468, 105045720, 105056984; dihydrolipoyl dehydrogenase: 105039925, 105040020, 105059764; 2-oxoglutarate dehydrogenase E2 component (dihydrolipoamide succinyltransferase): 105034968, 105051043, 105061406.
  trans,trans-Farnesyl diphosphate <=> Squalene. 2 trans,trans-Farnesyl diphosphate + NADPH + H+ <=> Squalene + 2 Diphosphate + NADP+ (R06223, EC 2.5.1.21). Catalysed by farnesyl-diphosphate farnesyltransferase: 105054520.
  Lanosterol <=> 4,4-Dimethyl-5alpha-cholesta-8,14,24-trien-3beta-ol. Lanosterol + 6 Reduced ferredoxin + 6 H+ + 3 Oxygen <=> 4,4-Dimethyl-5alpha-cholesta-8,14,24-trien-3beta-ol + Formate + 6 Oxidized ferredoxin + 4 H2O (R12323, EC 1.14.15.36). Catalysed by sterol 14alpha-demethylase: 105051084.
  Zymosterol <=> 5alpha-Cholesta-7,24-dien-3beta-ol (R04804, EC 5.3.3.5). Catalysed by cholestenol Delta-isomerase: 105037247, 105050974, 140859768.
  Desmosterol <=> Cholesterol. Cholesterol + NADP+ <=> Desmosterol + H+ + NADPH (R01457, EC 1.3.1.72). Catalysed by Delta24-sterol reductase: 105055409, 105058937.
  7-Dehydrodesmosterol <=> 7-Dehydrocholesterol. 7-Dehydrodesmosterol + NADPH + H+ <=> 7-Dehydrocholesterol + NADP+ (R07507, EC 1.3.1.72). Catalysed by Delta24-sterol reductase: 105055409, 105058937.
  Lathosterol <=> 5alpha-Cholesta-7,24-dien-3beta-ol. Lathosterol + NADP+ <=> 5alpha-Cholesta-7,24-dien-3beta-ol + NADPH + H+ (R05703, EC 1.3.1.72). Catalysed by Delta24-sterol reductase: 105055409, 105058937.
  2-Methylpropanoyl-CoA <=> 2-Methylprop-2-enoyl-CoA. 2-Methylpropanoyl-CoA + Acceptor <=> 2-Methylprop-2-enoyl-CoA + Reduced acceptor (R02661, EC 1.3.8.7). Catalysed by acyl-CoA dehydrogenase: 105045148.
  2-Methylprop-2-enoyl-CoA <=> (S)-3-Hydroxyisobutyryl-CoA. 2-Methylprop-2-enoyl-CoA + H2O <=> (S)-3-Hydroxyisobutyryl-CoA (R04224, EC 4.2.1.17). Catalysed by enoyl-CoA hydratase: 105045000.
  (S)-3-Hydroxyisobutyryl-CoA <=> (S)-3-Hydroxyisobutyrate. (S)-3-Hydroxyisobutyryl-CoA + H2O <=> CoA + (S)-3-Hydroxyisobutyrate (R05064, EC 3.1.2.4). Catalysed by 3-hydroxyisobutyryl-CoA hydrolase: 105040272, 105043600, 105043854, 105047243, 105047741, 105054032.
  (S)-3-Hydroxyisobutyrate <=> (S)-Methylmalonate semialdehyde. (S)-3-Hydroxyisobutyrate + NAD+ <=> (S)-Methylmalonate semialdehyde + NADH + H+ (R05066, EC 1.1.1.31). Catalysed by 3-hydroxyisobutyrate dehydrogenase: 105040401, 105047233; 3-hydroxyisobutyrate/3-hydroxypropionate dehydrogenase: 105049084.
